Citric Acid Cycle in Homo sapiens
Subsystem of Shen2019 (dwgoblue/SCOOTI), a genome-scale metabolic model of Homo sapiens. It holds 17 reactions and 26 genes.

- ATP + Citrate + CoA -> Acetyl-CoA + ADP + Oxaloacetate + Phosphate in the cytosol. ATP-Citrate lyase (EC 2.3.3.8, 4.1.3.6), encoded by ACLY or ACLY.
- L-Malate + NAD+ <-> H+ + NADH + Oxaloacetate in the cytosol. malate dehydrogenase (EC 1.1.1.299, 1.1.1.37), encoded by MDH1B or MDH1.
- Citrate <-> Isocitrate in the cytosol. aconitase (EC 4.2.1.3), encoded by IREB2 or ACO1.
- Isocitrate + NADP+ -> 2-Oxoglutarate + CO2 + NADPH in the cytosol. isocitrate dehydrogenase (NADP), encoded by IDH1.
- Citrate -> Acetate + Oxaloacetate in the cytosol. Citrate lyase (EC 4.1.3.6), encoded by CLYBL or CLYBL. Closed in the default model.
- Fumarate + H2O <-> L-Malate in the cytosol. fumarase (EC 4.2.1.2), encoded by FH.
- Isocitrate + NADP+ -> 2-Oxoglutarate + CO2 + NADPH in the peroxisome. Isocitrate dehydrogenase (NADP+) (EC 1.1.1.42), encoded by IDH1.
- FAD + Succinate <-> FADH2 + Fumarate in the mitochondrion. succinate dehydrogenase (EC 1.3.5.1), encoded by SDHA and SDHD and SDHC and SDHB.
- Fumarate + H2O <-> L-Malate in the mitochondrion. fumarase, mitochondrial (EC 4.2.1.2), encoded by FH.
- L-Malate + NAD+ <-> H+ + NADH + Oxaloacetate in the mitochondrion. malate dehydrogenase, mitochondrial (EC 1.1.1.299, 1.1.1.37), encoded by MDH2.
- Acetyl-CoA + H2O + Oxaloacetate -> Citrate + CoA + H+ in the mitochondrion. citrate synthase (EC 2.3.3.1, 2.3.3.16, 2.3.3.3), encoded by CS or CS.
- Citrate <-> Isocitrate in the mitochondrion. Aconitate hydratase (EC 4.2.1.3), encoded by ACO2.
- Isocitrate + NAD+ -> 2-Oxoglutarate + CO2 + NADH in the mitochondrion. Isocitrate dehydrogenase (NAD+) (EC 1.1.1.286, 1.1.1.41), encoded by (IDH3G and IDH3B and IDH3A) or (IDH3B and IDH3G and IDH3A) or (IDH3B and IDH3G and IDH3A) or (IDH3B and IDH3G and IDH3A) or (IDH3G and IDH3A and IDH3B) or (IDH3G and IDH3A and IDH3B).
- 2-Oxoglutarate + CoA + NAD+ -> CO2 + NADH + Succinyl-CoA in the mitochondrion. 2-oxoglutarate dehydrogenase (EC 1.2.1.52, 1.2.4.2, 1.8.1.4), encoded by (OGDH and DLD and PDHX and DLST) or (OGDH and DLD and PDHX and DLST).
- CoA + GTP + Succinate <-> GDP + Phosphate + Succinyl-CoA in the mitochondrion. Succinate--CoA ligase (GDP-forming) (EC 6.2.1.4), encoded by SUCLG1 and SUCLG2.
- ATP + CoA + Succinate <-> ADP + Phosphate + Succinyl-CoA in the mitochondrion. Succinate--CoA ligase (ADP-forming) (EC 6.2.1.5), encoded by SUCLG1 and SUCLA2.
- Isocitrate + NADP+ <-> 2-Oxoglutarate + CO2 + NADPH in the mitochondrion. Isocitrate dehydrogenase (NADP+), encoded by IDH2.